387661.0 (lanl/friendlyNets): ubiquinol-8 biosynthesis (eukaryotic)
Organism: Parabacteroides johnsonii
3 reactions.
The model file names no subsystems; reactions are grouped by the subsystem or pathway that their identifiers have in BiGG, VMH, KEGG or MetaCyc, so a group may be only a fragment of its pathway.

1. RXN-9277 (rxn25474_c0), EC 1.14.13.-
   NADPH + O2 + H+ + 3-Octaprenyl-4-hydroxybenzoate → 3,4-dihydroxy-5-all-trans-octaprenylbenzoate + H2O + NADP  (cytosol)

2. 3-octaprenyl-4,5-dihydroxybenzoate methyltransferase (rxn22114_c0), EC 2.1.1.114
   S-Adenosyl-L-methionine + 3,4-dihydroxy-5-all-trans-octaprenylbenzoate → S-Adenosyl-homocysteine + H+ + 3-(3,7,11,15,19,23-octamethyltetracosa-2,6,10,14,18,22-hexaenyl) -4-hydroxy-5-methoxy-benzoic acid  (cytosol)

3. RXN-9283 (rxn25479_c0), EC 4.1.1.-
   3-(3,7,11,15,19,23-octamethyltetracosa-2,6,10,14,18,22-hexaenyl) -4-hydroxy-5-methoxy-benzoic acid + H+ → CO2 + 2-Octaprenyl-6-methoxyphenol  (cytosol)